AGORA2 Streptococcus pneumoniae SV36: genome-scale metabolic model of Streptococcus pneumoniae SV36 (version 2.01)
AGORA2 reconstructs the metabolism of human-associated microbes: drafts from KBase/ModelSEED refined with the DEMETER pipeline (Heinken et al. 2023, PMID 36658342).

The model has 1106 reactions, 948 metabolites and 635 genes. Metabolites by compartment: cytosol 804, extracellular space 144.

Subsystems (reactions, genes):
- Exchange/demand reaction: 157, 110
- Transport, extracellular: 144, 116
- Glycerophospholipid metabolism: 123, 15
- Fatty acid synthesis: 92, 3
- Nucleotide interconversion: 54, 25
- Cell wall biosynthesis: 51, 20
- Glycolysis/gluconeogenesis: 30, 30
- Folate metabolism: 23, 17
- Valine, leucine, and isoleucine metabolism: 22, 12
- Pyrimidine synthesis: 22, 15
- Ubiquinone and other terpenoid-quinone biosynthesis: 21, 1
- Methionine and cysteine metabolism: 20, 22
- Starch and sucrose metabolism: 20, 8
- Pentose phosphate pathway: 19, 18
- Peptide metabolism: 18, 2
- Pyruvate metabolism: 15, 18
- Arginine and proline metabolism: 14, 10
- Aminosugar metabolism: 13, 18
- Glycine, serine, alanine, and threonine metabolism: 12, 11
- Vitamin B12 metabolism: 11, 1
- Purine synthesis: 11, 9
- Vitamin B2 metabolism: 11, 10
- Phenylalanine metabolism: 11, 12
- NAD metabolism: 11, 9
- Galactose metabolism: 10, 14
- CoA synthesis: 9, 8
- Alanine and aspartate metabolism: 9, 10
- Terpenoid backbone biosynthesis: 9, 1
- Thiamine metabolism: 9, 12
- Lysine metabolism: 8, 8
- Tryptophan metabolism: 8, 11
- Plant polysaccharide degradation: 8, 1
- Purine catabolism: 7, 6
- Heme synthesis: 7, 2
- Pyrimidine catabolism: 7, 7
- Fructose and mannose metabolism: 7, 7
- Pentose and glucuronate interconversions: 6, 4
- Glutamate metabolism: 6, 5
- Glutathione metabolism: 5, 3
- Drug metabolism: 5, 3
- Squalene and cholesterol synthesis: 5, 5
- Vitamin B6 metabolism: 4, 5
- Nucleotide salvage pathway: 4, 4
- Reactions with no subsystem: 4, 5
- Urea cycle: 4, 2
- Tetrahydrobiopterin metabolism: 3, 2
- Cholesterol metabolism: 3, 2
- Hyaluronan metabolism: 3, 0
- Inositol phosphate metabolism: 3, 1
- Propanoate metabolism: 3, 4
- Tyrosine metabolism: 3, 4
- Butanoate metabolism: 2, 5
- Fatty acid oxidation: 2, 3
- Citric acid cycle: 2, 0
- tRNA Charging: 2, 1
- ROS detoxification: 2, 2
- Benzoate degradation: 1, 1
- Ascorbate and aldarate metabolism: 1, 1
- Biotin metabolism: 1, 3
- Miscellaneous: 1, 1
- Biosynthesis of siderophore group nonribosomal peptides: 1, 1
- Glyoxylate and dicarboxylate metabolism: 1, 1
- Oxidative phosphorylation: 1, 1
- Lipoate metabolism: 1, 1
- Others: 1, 2
- Sulfur metabolism: 1, 2
- Methane metabolism: 1, 0
- Unassigned: 1, 3